A KEGG organism pathway
Organism: Corynebacterium glutamicum ATCC 13032 (Kyowa Hakko) (Prokaryotes > Bacteria > Actinomycetota > Corynebacterium)
Genes are placed on KEGG's reference pathway by orthology. The organism may not use every step.

[Reaction sequence 1]
(1) D-Fructose 6-phosphate => D-Glucosamine 6-phosphate. L-Glutamine + D-Fructose 6-phosphate <=> L-Glutamate + D-Glucosamine 6-phosphate (R00768, EC 2.6.1.16). Catalysed by glutamine---fructose-6-phosphate transaminase (isomerizing): Cgl2271.
(2) D-Glucosamine 6-phosphate <=> alpha-D-Glucosamine 1-phosphate. alpha-D-Glucosamine 1-phosphate <=> D-Glucosamine 6-phosphate (R02060, EC 5.4.2.10). Catalysed by phosphoglucosamine mutase: Cgl0583.
(3) alpha-D-Glucosamine 1-phosphate => N-Acetyl-alpha-D-glucosamine 1-phosphate. Acetyl-CoA + alpha-D-Glucosamine 1-phosphate <=> CoA + N-Acetyl-alpha-D-glucosamine 1-phosphate (R05332, EC 2.3.1.157). Catalysed by bifunctional UDP-N-acetylglucosamine pyrophosphorylase / glucosamine-1-phosphate N-acetyltransferase: Cgl0943.
(4) N-Acetyl-alpha-D-glucosamine 1-phosphate => UDP-N-acetyl-alpha-D-glucosamine. UTP + N-Acetyl-alpha-D-glucosamine 1-phosphate <=> Diphosphate + UDP-N-acetyl-alpha-D-glucosamine (R00416, EC 2.7.7.23). Catalysed by bifunctional UDP-N-acetylglucosamine pyrophosphorylase / glucosamine-1-phosphate N-acetyltransferase: Cgl0943.
(5) UDP-N-acetyl-alpha-D-glucosamine => UDP-N-acetyl-3-(1-carboxyvinyl)-D-glucosamine. Phosphoenolpyruvate + UDP-N-acetyl-alpha-D-glucosamine <=> UDP-N-acetyl-3-(1-carboxyvinyl)-D-glucosamine + Orthophosphate (R00660, EC 2.5.1.7). Catalysed by UDP-N-acetylglucosamine 1-carboxyvinyltransferase: Cgl0352, Cgl2558.
(6) UDP-N-acetyl-3-(1-carboxyvinyl)-D-glucosamine => UDP-N-acetylmuramate. UDP-N-acetylmuramate + NAD+ <=> UDP-N-acetyl-3-(1-carboxyvinyl)-D-glucosamine + NADH + H+ (R03191, EC 1.3.1.98). Catalysed by UDP-N-acetylmuramate dehydrogenase: Cgl0353, Cgl0397. Alternatively: UDP-N-acetylmuramate + NADP+ <=> UDP-N-acetyl-3-(1-carboxyvinyl)-D-glucosamine + NADPH + H+ (R03192, EC 1.3.1.98). Catalysed by UDP-N-acetylmuramate dehydrogenase: Cgl0353, Cgl0397.

[Reaction sequence 2]
(1) alpha-D-Glucose => alpha-D-Glucose 6-phosphate. ATP + alpha-D-Glucose <=> ADP + alpha-D-Glucose 6-phosphate (R01786, EC 2.7.1.2). Catalysed by glucokinase: Cgl2185, Cgl2647. Alternatively: Polyphosphate + alpha-D-Glucose <=> Polyphosphate + alpha-D-Glucose 6-phosphate (R02189, EC 2.7.1.63). Catalysed by polyphosphate glucokinase: Cgl1910.
(2) alpha-D-Glucose 6-phosphate <=> D-Glucose 1-phosphate. D-Glucose 1-phosphate <=> alpha-D-Glucose 6-phosphate (R00959, EC 5.4.2.2). Catalysed by phosphoglucomutase: Cgl2541.
(3) D-Glucose 1-phosphate <=> UDP-glucose. UTP + D-Glucose 1-phosphate <=> Diphosphate + UDP-glucose (R00289, EC 2.7.7.9). Catalysed by UTP--glucose-1-phosphate uridylyltransferase: Cgl0367, Cgl0882.

[Reaction sequence 3]
(1) D-Fructose 6-phosphate <=> D-Mannose 6-phosphate. D-Mannose 6-phosphate <=> D-Fructose 6-phosphate (R00772, EC 5.3.1.8). Catalysed by mannose-6-phosphate isomerase: Cgl0748.
(2) D-Mannose 6-phosphate <=> D-Mannose 1-phosphate (R01818, EC 5.4.2.8). Catalysed by phosphomannomutase: Cgl0687, Cgl0746.
(3) D-Mannose 1-phosphate <=> GDP-mannose. GTP + D-Mannose 1-phosphate <=> Diphosphate + GDP-mannose (R00885, EC 2.7.7.13). Catalysed by mannose-1-phosphate guanylyltransferase: Cgl0742.

[Reaction sequence 4]
(1) UDP-glucose <=> UDP-alpha-D-galactose (R00291, EC 5.1.3.2). Catalysed by UDP-glucose 4-epimerase: Cgl0323, Cgl1921.
(2) UDP-alpha-D-galactose <=> UDP-alpha-D-galactofuranose (R00505, EC 5.4.99.9). Catalysed by UDP-galactopyranose mutase: Cgl2888.

[Further reactions]
* UDP-glucose => UDP-glucuronate. UDP-glucose + H2O + 2 NAD+ <=> UDP-glucuronate + 2 NADH + 2 H+ (R00286, EC 1.1.1.22). Catalysed by UDPglucose 6-dehydrogenase: Cgl0360, Cgl2847.
* alpha-D-Galactose => alpha-D-Galactose 1-phosphate. ATP + alpha-D-Galactose <=> ADP + alpha-D-Galactose 1-phosphate (R01092, EC 2.7.1.6). Catalysed by galactokinase: Cgl2233.
* D-Glucosamine 6-phosphate => D-Fructose 6-phosphate. D-Glucosamine 6-phosphate + H2O <=> D-Fructose 6-phosphate + Ammonia (R00765, EC 3.5.99.6). Catalysed by glucosamine-6-phosphate deaminase: Cgl2644.
* N-Acetyl-D-mannosamine 6-phosphate <=> N-Acetyl-D-glucosamine 6-phosphate. N-Acetyl-D-glucosamine 6-phosphate <=> N-Acetyl-D-mannosamine 6-phosphate (R02087, EC 5.1.3.9). Catalysed by N-acylglucosamine-6-phosphate 2-epimerase: Cgl2648.
* N-Acetyl-D-glucosamine 6-phosphate => D-Glucosamine 6-phosphate. N-Acetyl-D-glucosamine 6-phosphate + H2O <=> D-Glucosamine 6-phosphate + Acetate (R02059, EC 3.5.1.25). Catalysed by N-acetylglucosamine-6-phosphate deacetylase: Cgl2645.
* Chitobiose => N-Acetyl-D-glucosamine. Chitobiose + H2O <=> 2 N-Acetyl-D-glucosamine (R00022, EC 3.2.1.52). Catalysed by beta-N-acetylhexosaminidase: Cgl2852.
* alpha-D-Glucose 6-phosphate <=> beta-D-Fructose 6-phosphate (R02740, EC 5.3.1.9). Catalysed by glucose-6-phosphate isomerase: Cgl0851.
* alpha-D-Glucose 6-phosphate <=> D-Fructose 6-phosphate (R13199, EC 5.3.1.9). Catalysed by glucose-6-phosphate isomerase: Cgl0851.
* D-Glucose 1-phosphate <=> ADP-glucose. ATP + D-Glucose 1-phosphate <=> Diphosphate + ADP-glucose (R00948, EC 2.7.7.27). Catalysed by glucose-1-phosphate adenylyltransferase: Cgl1118.
* D-Glucose 1-phosphate => dTDP-glucose. dTTP + D-Glucose 1-phosphate <=> Diphosphate + dTDP-glucose (R02328, EC 2.7.7.24). Catalysed by glucose-1-phosphate thymidylyltransferase: Cgl0332.
* UDP-L-arabinose <=> UDP-L-arabinofuranose (R09009, EC 5.4.99.9). Catalysed by UDP-galactopyranose mutase: Cgl2888.

This pathway is Amino sugar and nucleotide sugar metabolism - Corynebacterium glutamicum ATCC 13032 (Kyowa Hakko).
KEGG pathway cgl00520
Class: Metabolism > Glycan biosynthesis and metabolism

[Modules complete in this genome]
* UDP-Glc biosynthesis, Glc => UDP-Glc (M00549)
* UDP-GlcNAc biosynthesis, prokaryotes, Fru-6P => UDP-GlcNAc (M00909)
* UDP-MurNAc biosynthesis, Fru-6P => UDP-MurNAc (M00995)
* UDP-Galf biosynthesis, UDP-Glc => UDP-Galf (M01004)
* GDP-Man biosynthesis, Fru-6P => GDP-Man (M01000)
